Valine, leucine and isoleucine degradation in Limosilactobacillus reuteri
Subsystem of Lactobacillus reuteri strain 484_32 (Tjmoutinho/Lactobacillus), a genome-scale metabolic model of Limosilactobacillus reuteri. It holds 6 reactions and 2 genes.
The model file names no subsystems; reactions are grouped by the subsystem or pathway that their identifiers have in BiGG, VMH, KEGG or MetaCyc, so a group may be only a fragment of its pathway.

1. (2S,3S)-3-hydroxy-2-methylbutanoyl-CoA:NAD+ oxidoreductase, EC 1.1.1.178, 1.1.1.35
   NAD + 2-methyl-3-hydroxy-butyryl-CoA <=> NADH + H+ + 2-Methylacetoacetyl-CoA  (cytosol)
   Genes: 1598_._176_._peg_._2674 or 1598_._176_._peg_._2674

2. acetyl-CoA:propanoyl-CoA 2-C-acetyltransferase, EC 2.3.1.16, 2.3.1.9
   Acetyl-CoA + Propionyl-CoA <=> CoA + 2-Methylacetoacetyl-CoA  (cytosol)
   Genes: 1598_._176_._peg_._574

3. (2S,3S)-3-Hydroxy-2-methylbutanoyl-CoA hydro-liase, EC 4.2.1.17
   2-methyl-3-hydroxy-butyryl-CoA => H2O + Tiglyl-CoA  (cytosol)

4. L-Isoleucine:2-oxoglutarate aminotransferase, EC 2.6.1.42
   2-Oxoglutarate + L-Isoleucine => L-Glutamate + 3MOP  (cytosol)

5. (S)-3-Hydroxy-3-methylglutaryl-CoA hydro-lyase (trans-3-methylglutaconyl-CoA-forming), EC 4.2.1.18
   HMG-CoA => H2O + 3-Methylglutaconyl-CoA  (cytosol)

6. 3-Methylcrotonoyl-CoA:carbon-dioxide ligase (ADP-forming), EC 6.4.1.4
   ADP + Phosphate + H+ + 3-Methylglutaconyl-CoA => ATP + H2CO3 + Dimethylacryloyl-CoA  (cytosol)

Genes: 1598_._176_._peg_._2674, 1598_._176_._peg_._574